One subsystem of Renz2020 - GEM of Human alveolar macrophage with SARS-CoV-2 (MSBIDynamics/HMPV-Host-VBOF), a genome-scale metabolic model of an organism or community that the file does not name: 7 reactions.
The model file names no subsystems; reactions are grouped by the subsystem or pathway that their identifiers have in BiGG, VMH, KEGG or MetaCyc, so a group may be only a fragment of its pathway.

- 4 4 dimethylcholesta 8 14 24 trienol + H+ + NADPH → 4 4 dimethylzymosterol + NADP+ in the endoplasmic_reticulum. C-14 sterol reductase, no gene assigned.
- 2 H+ + Hydroxymethylglutaryl CoA + 2 NADPH → CoA + R Mevalonate C6H11O4 + 2 NADP+ in the peroxisome. Hydroxymethylglutaryl CoA reductase (ir) (EC 1.1.1.34), no gene assigned.
- ATP + R Mevalonate C6H11O4 → R 5 Phosphomevalonate + ADP + H+ in the peroxisome. Mevalonate kinase (atp) (EC 2.7.1.36), no gene assigned.
- R 5 Phosphomevalonate + ATP → R 5 Diphosphomevalonate + ADP in the peroxisome. Phosphomevalonate kinase (EC 2.7.4.2), no gene assigned.
- R 5 Diphosphomevalonate + ATP → ADP + CO2 + Isopentenyl diphosphate + Phosphate in the peroxisome. Diphosphomevalonate decarboxylase (EC 4.1.1.33), no gene assigned.
- Isopentenyl diphosphate ⇌ Dimethylallyl diphosphate in the peroxisome. Isopentenyl-diphosphate D-isomerase (EC 5.3.3.2), no gene assigned.
- S Squalene 2 3 epoxide → Lanosterol in the endoplasmic_reticulum. Lanosterol synthase (EC 5.4.99.7), no gene assigned.

Subsystem: Steroid biosynthesis